# Cardiolipin Biosynthesis CL(i-12:0/a-13:0/i-13:0/i-14:0) (SMP0049579, PW050487)

Organism: Homo sapiens
Category: Disease

## Summary
Cardiolipin (CL) is an important component of the inner mitochondrial membrane where it constitutes about 20% of the total lipid composition. It is essential for the optimal function of numerous enzymes that are involved in mitochondrial energy metabolism. (Wikipedia) Cardiolipin biosynthesis occurs mainly in the mitochondria, but there also exists an alternative synthesis route for CDP-diacylglycerol that takes place in the endoplasmic reticulum. This second route may supplement this pathway. All membrane-localized enzymes are coloured dark green in the image. First, dihydroxyacetone phosphate (or glycerone phosphate) from glycolysis is used by the cytosolic enzyme glycerol-3-phosphate dehydrogenase [NAD(+)] to synthesize sn-glycerol 3-phosphate. Second, the mitochondrial outer membrane enzyme glycerol-3-phosphate acyltransferase esterifies an acyl-group to the sn-1 position of sn-glycerol 3-phosphate to form 1-acyl-sn-glycerol 3-phosphate (lysophosphatidic acid or LPA). Third, the enzyme 1-acyl-sn-glycerol-3-phosphate acyltransferase converts LPA into phosphatidic acid (PA or 1,2-diacyl-sn-glycerol 3-phosphate) by esterifying an acyl-group to the sn-2 position of the glycerol backbone. PA is then transferred to the inner mitochondrial membrane to continue cardiolipin synthesis. Fourth, magnesium-dependent phosphatidate cytidylyltransferase catalyzes the conversion of PA into CDP-diacylglycerol. Fifth, CDP-diacylglycerol--glycerol-3-phosphate 3-phosphatidyltransferase synthesizes phosphatidylglycerophosphate (PGP). Sixth, phosphatidylglycerophosphatase and protein-tyrosine phosphatase dephosphorylates PGP to form phosphatidylglycerol (PG). Last, cardiolipin synthase catalyzes the synthesis of cardiolipin by transferring a phosphatidyl group from a second CDP-diacylglycerol to PG. It requires a divalent metal cation cofactor. Newly synthesized cardiolipins undergo remodeling, a process carried out by the enzyme tafazzin. A mutated tafazzin gene disrupts this post-synthetic remodeling and causes Barth syndrome (BTHS), an X-linked human disease (PMID: 16973164). BTHS patients seem to lack acyl specificity and consequently, many potential cardiolipin species can exist (PMID: 16226238).

## Reactions and transport
1. NADH + Dihydroxyacetone phosphate + Hydrogen Ion => NAD + Glycerol 3-phosphate; enzyme: Glycerol-3-phosphate dehydrogenase [NAD(+)], cytoplasmic (GPD1)
2. Isododecanoyl-CoA + Glycerol 3-phosphate => Coenzyme A + LPA(i-12:0/0:0); enzyme: Glycerol-3-phosphate acyltransferase 1, mitochondrial (GPAM)
3. LPA(i-12:0/0:0) + Anteisotridecanoyl-CoA => Coenzyme A + PA(i-12:0/a-13:0); enzyme: 1-acyl-sn-glycerol-3-phosphate acyltransferase epsilon (AGPAT5)
4. Cytidine triphosphate + PA(i-12:0/a-13:0) => CDP-DG(i-12:0/a-13:0) + Pyrophosphate; enzyme: Phosphatidate cytidylyltransferase 2 (CDS2); EC 2.7.7.41
5. CDP-DG(i-12:0/a-13:0) + Glycerol 3-phosphate => Cytidine monophosphate + PGP(i-12:0/a-13:0); enzyme: CDP-diacylglycerol--glycerol-3-phosphate 3-phosphatidyltransferase, mitochondrial (PGS1); EC 2.7.8.5
6. Water + PGP(i-12:0/a-13:0) => PG(i-12:0/a-13:0) + Phosphate; enzyme: Phosphatidylglycerophosphatase and protein-tyrosine phosphatase 1 (PTPMT1)
7. CDP-DG(i-13:0/i-14:0) + PG(i-12:0/a-13:0) => Cytidine monophosphate + CL(i-12:0/a-13:0/i-13:0/i-14:0); enzyme: Cardiolipin synthase (CRLS1)

## Linked pathways
Glycolysis via Dihydroxyacetone phosphate

## Proteins
Phosphatidate cytidylyltransferase 2 (CDS2, O95674); Cardiolipin synthase (CRLS1, Q9UJA2); CDP-diacylglycerol--glycerol-3-phosphate 3-phosphatidyltransferase, mitochondrial (PGS1, Q32NB8); Glycerol-3-phosphate acyltransferase 1, mitochondrial (GPAM, Q9HCL2); Glycerol-3-phosphate dehydrogenase [NAD(+)], cytoplasmic (GPD1, P21695); Phosphatidylglycerophosphatase and protein-tyrosine phosphatase 1 (PTPMT1, Q8WUK0); 1-acyl-sn-glycerol-3-phosphate acyltransferase epsilon (AGPAT5, Q9NUQ2)

## Metabolites
Anteisotridecanoyl-CoA; CDP-DG(i-12:0/a-13:0); CDP-DG(i-13:0/i-14:0); CL(i-12:0/a-13:0/i-13:0/i-14:0); Coenzyme A; Cytidine monophosphate; Cytidine triphosphate; Dihydroxyacetone phosphate; Glycerol 3-phosphate; Hydrogen Ion; Isododecanoyl-CoA; LPA(i-12:0/0:0); NAD; NADH; PA(i-12:0/a-13:0); PG(i-12:0/a-13:0); PGP(i-12:0/a-13:0); Phosphate; Pyrophosphate; Water

## References
PMID 16678169, PMID 21173190, PMID 22409430, PMID 18238778, PMID 16460752, PMID 24549054, PMID 7772607, PMID 14702039, PMID 17974005